# Nitrotoluene degradation - Bacillus sp. E25
KEGG pathway baez00633
Organism: Bacillus sp. E25 (Prokaryotes > Bacteria > Bacilli > Bacillus)
The steps and any description are KEGG's general ones. This genome's genes are matched to them by orthology.
Class: Metabolism > Xenobiotics biodegradation and metabolism

[Reactions]
- Trinitrotoluene => 4-Hydroxylamino-2,6-dinitrotoluene. Trinitrotoluene + 2 NADPH + 2 H+ <=> 4-Hydroxylamino-2,6-dinitrotoluene + 2 NADP+ + H2O (R08014, EC 1.-.-.-). Catalysed by N-ethylmaleimide reductase: DPQ26_21070.
- Trinitrotoluene => 4-Hydroxylamino-2,6-dinitrotoluene. Trinitrotoluene + 2 NADH + 2 H+ <=> 4-Hydroxylamino-2,6-dinitrotoluene + 2 NAD+ + H2O (R08017, EC 1.-.-.-). Catalysed by N-ethylmaleimide reductase: DPQ26_21070.
- Trinitrotoluene => 2-Hydroxylamino-4,6-dinitrotoluene. Trinitrotoluene + 2 NADH + 2 H+ <=> 2-Hydroxylamino-4,6-dinitrotoluene + 2 NAD+ + H2O (R08042, EC 1.-.-.-). Catalysed by N-ethylmaleimide reductase: DPQ26_21070.
